One subsystem of Generic genome-scale metabolic model of Homo sapiens (QuantitativeBiology/ai-hackathon-humangem), a genome-scale metabolic model of Homo sapiens: 4018 reactions and 538 genes (part 19 of 24).

2974. Transport of dodecanedioic acid by Diffusion
   dodecanedioic acid [cytosol] ⇌ dodecanedioic acid [extracellular]
   MetaNetX MNXR154976

2975. Transport of N-Formimidoyl-L-Glutamate
   N-formimino-L-glutamate [cytosol] ⇌ N-formimino-L-glutamate [extracellular]
   MetaNetX MNXR156756

2976. Transport of Galactitol
   galactitol [cytosol] ⇌ galactitol [extracellular]
   Rhea 33146, 33143; MetaNetX MNXR100019

2977. Transport of Glycerol-2-Phosphate
   2 H+ [cytosol] + Glycerol 2-Phosphate [cytosol] ⇌ 2 H+ [extracellular] + Glycerol 2-Phosphate [extracellular]

2978. Transport of Hexadecanediocacid by FATP
   ATP [cytosol] + H2O [cytosol] + Hexadecanediocacid [cytosol] → ADP [cytosol] + H+ [cytosol] + Pi [cytosol] + Hexadecanediocacid [extracellular]
   Evidence: PMID 24653705, 9831619, 5555776, 23104810
   MetaNetX MNXR158155

2979. Transport of Hexadecanediocacid by Diffusion
   Hexadecanediocacid [cytosol] ⇌ Hexadecanediocacid [extracellular]
   Evidence: PMID 10331655, 11478366
   MetaNetX MNXR156818

2980. Transport of Homogentisate
   homogentisate [cytosol] ⇌ homogentisate [extracellular]
   MetaNetX MNXR100627

2981. Transport of Homocitrulline
   Homocitrulline [cytosol] ⇌ Homocitrulline [extracellular]
   MetaNetX MNXR156843

2982. transport of 3-(3-Hydroxy-Phenyl)Propionate (cytosol to extracellular)
   H+ [extracellular] + 3-(3-Hydroxy-Phenyl)Propionate [extracellular] ⇌ H+ [cytosol] + 3-(3-Hydroxy-Phenyl)Propionate [cytosol]
   Evidence: PMID 15479001, 12663291, 12739169
   MetaNetX MNXR100696

2983. Transport of Hexanoate, Peroxisome
   hexanoyl-CoA [peroxisome] ⇌ hexanoyl-CoA [cytosol]
   MetaNetX MNXR190394

2984. transport of hexanoyl-CoA (cytosol to mitochondria)
   hexanoyl-CoA [cytosol] ⇌ hexanoyl-CoA [mitochondria]
   Genes: DBI
   MetaNetX MNXR190394

2985. Transport of Hexanoate, Cytosol
   hexanoyl-CoA [cytosol] ⇌ hexanoyl-CoA [extracellular]
   MetaNetX MNXR190394

2986. Transport of W-Carboxy Leukotriene B4, Active Transport
   20-COOH-LTB4 [cytosol] + ATP [cytosol] + H2O [cytosol] → 20-COOH-LTB4 [extracellular] + ADP [cytosol] + H+ [cytosol] + Pi [cytosol]
   Evidence: PMID 7966417

2987. Transport of W-Hydroxyl Leukotriene B4, Intracellular Transport
   20-OH-LTB4 [endoplasmic reticulum] + ATP [endoplasmic reticulum] + H2O [endoplasmic reticulum] → 20-OH-LTB4 [cytosol] + ADP [endoplasmic reticulum] + H+ [endoplasmic reticulum] + Pi [endoplasmic reticulum]
   Evidence: PMID 7966417
   MetaNetX MNXR155183

2988. Transport of W-Hydroxyl Leukotriene B4, Active Transport
   20-OH-LTB4 [cytosol] + ATP [cytosol] + H2O [cytosol] → 20-OH-LTB4 [extracellular] + ADP [cytosol] + H+ [cytosol] + Pi [cytosol]
   Evidence: PMID 7966417
   MetaNetX MNXR155183

2989. Transport of L-Pipecolic Acid by Sodium Symport, Extracellular
   L-pipecolate [cytosol] + Na+ [cytosol] ⇌ L-pipecolate [extracellular] + Na+ [extracellular]
   Evidence: PMID 7464982
   Rhea 71387; MetaNetX MNXR159440

2990. Transport of L-Pipecolic Acid by Sodium Symport, Intracellular
   L-pipecolate [cytosol] + Na+ [cytosol] ⇌ L-pipecolate [peroxisome] + Na+ [peroxisome]
   Evidence: PMID 7464982
   Rhea 71387; MetaNetX MNXR159440

2991. Transport of Lathosterol, Energy Dependant
   ATP [cytosol] + H2O [cytosol] + lathosterol [cytosol] → ADP [cytosol] + H+ [cytosol] + lathosterol [extracellular] + Pi [cytosol]
   MetaNetX MNXR159475

2992. Transport of Lathosterol, Diffusion
   lathosterol [cytosol] ⇌ lathosterol [extracellular]
   MetaNetX MNXR156894

2993. Transport of (R)-Mevalonate
   (R)-mevalonate [cytosol] ⇌ (R)-mevalonate [extracellular]
   Evidence: PMID 3643925
   MetaNetX MNXR105406

2994. Transport of Myo-Inositol 1-Phosphate, Proton Symport
   H+ [extracellular] + inositol-1-phosphate [extracellular] ⇌ H+ [cytosol] + inositol-1-phosphate [cytosol]
   Evidence: PMID 8145081

2995. transport of inositol-1-phosphate (cytosol to nucleus)
   inositol-1-phosphate [cytosol] ⇌ inositol-1-phosphate [nucleus]
   MetaNetX MNXR101573

2996. Transport of N- (Omega)-Hydroxyarginine, Diffusion
   N-(omega)-hydroxyarginine [cytosol] ⇌ N-(omega)-hydroxyarginine [extracellular]
   MetaNetX MNXR156948

2997. Transport of Phenylacetate by Diffusion
   phenylacetate [cytosol] ⇌ phenylacetate [extracellular]
   MetaNetX MNXR145886

2998. Transport of Erythro-5-Hydroxy-L-Lysinium, Diffusion
   L-hydroxylysine [cytosol] ⇌ L-hydroxylysine [extracellular]
   MetaNetX MNXR156991

2999. Transport of O-Phospho-L-Serine, Diffusion
   3-phosphoserine [cytosol] ⇌ 3-phosphoserine [extracellular]
   MetaNetX MNXR191171

3000. Transport of L-Saccharopinate, Intracellular
   saccharopine [cytosol] ⇌ saccharopine [mitochondria]
   MetaNetX MNXR155954

3001. Transport of L-Saccharopinate, Extracellular
   saccharopine [cytosol] ⇌ saccharopine [extracellular]
   MetaNetX MNXR155954

3002. Transport of Sebacic Acid by Diffusion
   sebacic acid [cytosol] ⇌ sebacic acid [extracellular]
   Evidence: PMID 20086080, 16829065, 19801636, 10446294
   MetaNetX MNXR104306

3003. Transport of suberic acid by Diffusion
   suberic acid [cytosol] ⇌ suberic acid [extracellular]
   Evidence: PMID 20086080, 16829065, 19801636, 10446294
   MetaNetX MNXR104609

3004. Transport of Cis-5, 8-Tetradecadienoic Acid, Active Transport
   ATP [cytosol] + H2O [cytosol] + cia-5,8, tetradecadienoic acid [cytosol] → ADP [cytosol] + H+ [cytosol] + Pi [cytosol] + cia-5,8, tetradecadienoic acid [extracellular]
   Evidence: PMID 24653705, 9831619, 5555776, 23104810
   MetaNetX MNXR162941

3005. Transport of Cis-5, 8-Tetradecadienoic Acid, Diffusion
   cia-5,8, tetradecadienoic acid [cytosol] ⇌ cia-5,8, tetradecadienoic acid [extracellular]
   MetaNetX MNXR157134

3006. Transport of L-Threonate by Active Transport
   ATP [cytosol] + H2O [cytosol] + threonate [cytosol] → ADP [cytosol] + H+ [cytosol] + Pi [cytosol] + threonate [extracellular]
   Evidence: PMID 10420182
   MetaNetX MNXR162982

3007. Transport of Urocanate
   urocanate [cytosol] ⇌ urocanate [extracellular]
   MetaNetX MNXR207069

3008. Transport of W-Hydroxyl Arachidonic Acid, Intracellular
   20-HETE [endoplasmic reticulum] + ATP [endoplasmic reticulum] + H2O [endoplasmic reticulum] → 20-HETE [cytosol] + ADP [endoplasmic reticulum] + H+ [endoplasmic reticulum] + Pi [endoplasmic reticulum]
   Evidence: PMID 24653705, 9831619, 5555776, 23104810
   MetaNetX MNXR163264

3009. Transport of Acetyl Isoleucine, Intracellular
   Acetyl Isoleucine (Chemspider Id: 9964364) [mitochondria] ⇌ Acetyl Isoleucine (Chemspider Id: 9964364) [cytosol]

3010. Transport of Acetyl Isoleucine, Extracellular
   Acetyl Isoleucine (Chemspider Id: 9964364) [cytosol] ⇌ Acetyl Isoleucine (Chemspider Id: 9964364) [extracellular]

3011. Transport of Acetyl Leucine, Intracellular
   N-Acetylleucine [mitochondria] ⇌ N-Acetylleucine [cytosol]
   MetaNetX MNXR204113

3012. Transport of Acetyl Leucine, Extracellular
   N-Acetylleucine [cytosol] ⇌ N-Acetylleucine [extracellular]
   MetaNetX MNXR204113

3013. Transport of Acetyl Homoserine, Intracellular
   Acetylhomoserine [mitochondria] ⇌ Acetylhomoserine [cytosol]
   MetaNetX MNXR204107

3014. Transport of Acetyl Homoserine, Extracellular
   Acetylhomoserine [cytosol] ⇌ Acetylhomoserine [extracellular]
   MetaNetX MNXR204107

3015. Transport of Estriol
   ATP [cytosol] + estriol [cytosol] + H2O [cytosol] → ADP [cytosol] + estriol [extracellular] + H+ [cytosol] + Pi [cytosol]
   Evidence: PMID 19489700
   MetaNetX MNXR156186

3016. Intracellular Transport of lysophosphatidic acid
   lysophosphatidic acid [peroxisome] ⇌ lysophosphatidic acid [cytosol]
   MetaNetX MNXR204186

3017. Indole Uptake into the Liver
   Indole [extracellular] → Indole [cytosol]
   Evidence: PMID 21343587
   MetaNetX MNXR145298

3018. P-Cresol Uptake into the Liver
   P-Cresol [extracellular] → P-Cresol [cytosol]
   Evidence: PMID 21343587
   Rhea 35071; MetaNetX MNXR96888

3019. Secretion of P-Cresol Sulfate
   P-Cresol Sulfate [cytosol] ⇌ P-Cresol Sulfate [extracellular]
   Evidence: PMID 21343587
   MetaNetX MNXR156992

3020. 3-hydroxycinnamic acid Uptake
   3-hydroxycinnamic acid [extracellular] ⇌ 3-hydroxycinnamic acid [cytosol]
   Evidence: PMID 12904817, 12663291
   MetaNetX MNXR100571

3021. Transport of Metanephrine
   L-metanephrine [extracellular] ⇌ L-metanephrine [cytosol]
   Evidence: PMID 24870542

3022. Transport of Trehalose, Reversible
   trehalose [extracellular] ⇌ trehalose [cytosol]
   Evidence: PMID 12065209
   Rhea 17629; MetaNetX MNXR188934

3023. Transport of 16Alpha-Hydroxyestrone
   16alpha-hydroxyestrone [cytosol] ⇌ 16alpha-hydroxyestrone [extracellular]
   Evidence: PMID 24870542
   MetaNetX MNXR154950

3024. Transport of Maltotetraose, Reversible
   maltotetraose [extracellular] ⇌ maltotetraose [cytosol]
   Evidence: PMID 24870542
   MetaNetX MNXR188355

3025. Transport of 6,7-Dihydrobiopterin
   dihydrobiopterin [cytosol] ⇌ dihydrobiopterin [extracellular]
   Evidence: PMID 24870542
   MetaNetX MNXR155783

3026. Transport of AlaArgCys, Extracellular
   H+ [extracellular] + Alanyl-Arginyl-Cysteine [extracellular] ⇌ H+ [cytosol] + Alanyl-Arginyl-Cysteine [cytosol]
   Genes: SLC15A1 or SLC15A2

3027. Transport of AlaArgGly, Extracellular
   H+ [extracellular] + Alanyl-Arginyl-Glycine [extracellular] ⇌ H+ [cytosol] + Alanyl-Arginyl-Glycine [cytosol]
   Genes: SLC15A1 or SLC15A2

3028. Transport of AlaAsnLeu, Extracellular
   H+ [extracellular] + Alanyl-Asparaginyl-Leucine [extracellular] ⇌ H+ [cytosol] + Alanyl-Asparaginyl-Leucine [cytosol]
   Genes: SLC15A1 or SLC15A2

3029. Transport of AlaGlyLys, Extracellular
   H+ [extracellular] + Alanyl-Glycyl-Lysine [extracellular] ⇌ H+ [cytosol] + Alanyl-Glycyl-Lysine [cytosol]
   Genes: SLC15A1 or SLC15A2

3030. Transport of AlaHisAla, Extracellular
   H+ [extracellular] + Alanyl-Histidyl-Alanine [extracellular] ⇌ H+ [cytosol] + Alanyl-Histidyl-Alanine [cytosol]
   Genes: SLC15A1 or SLC15A2

3031. Transport of AlaLysThr, Extracellular
   H+ [extracellular] + Alanyl-Lysine-Threonine [extracellular] ⇌ H+ [cytosol] + Alanyl-Lysine-Threonine [cytosol]
   Genes: SLC15A1 or SLC15A2

3032. Transport of ArgAlaAla, Extracellular
   H+ [extracellular] + Arginyl-Alanyl-Alanine [extracellular] ⇌ H+ [cytosol] + Arginyl-Alanyl-Alanine [cytosol]
   Genes: SLC15A1 or SLC15A2

3033. Transport of ArgAlaPhe, Extracellular
   H+ [extracellular] + Arginyl-Alanine-Phenylalanine [extracellular] ⇌ H+ [cytosol] + Arginyl-Alanine-Phenylalanine [cytosol]
   Genes: SLC15A1 or SLC15A2

3034. Transport of ArgAlaThr, Extracellular
   H+ [extracellular] + Arginyl-Alanyl-Threonine [extracellular] ⇌ H+ [cytosol] + Arginyl-Alanyl-Threonine [cytosol]
   Genes: SLC15A1 or SLC15A2

3035. Transport of ArgArg, Extracellular
   H+ [extracellular] + Arginyl-Arginine [extracellular] ⇌ H+ [cytosol] + Arginyl-Arginine [cytosol]
   Genes: SLC15A1 or SLC15A2

3036. Transport of ArgArgLys, Extracellular
   H+ [extracellular] + Arginyl-Arginyl-Lysine [extracellular] ⇌ H+ [cytosol] + Arginyl-Arginyl-Lysine [cytosol]
   Genes: SLC15A1 or SLC15A2

3037. Transport of ArgArgMet, Extracellular
   H+ [extracellular] + Arginyl-Arginyl-Metheonine [extracellular] ⇌ H+ [cytosol] + Arginyl-Arginyl-Metheonine [cytosol]
   Genes: SLC15A1 or SLC15A2

3038. Transport of ArgCysGly, Extracellular
   H+ [extracellular] + Arginyl-Cystinyl-Glycine [extracellular] ⇌ H+ [cytosol] + Arginyl-Cystinyl-Glycine [cytosol]
   Genes: SLC15A1 or SLC15A2

3039. Transport of ArgCysSer, Extracellular
   H+ [extracellular] + Arginyl-Cystinyl-Serine [extracellular] ⇌ H+ [cytosol] + Arginyl-Cystinyl-Serine [cytosol]
   Genes: SLC15A1 or SLC15A2

3040. Transport of ArgGluGlu, Extracellular
   H+ [extracellular] + Arginyl-Glutamyl-Glutamate [extracellular] ⇌ H+ [cytosol] + Arginyl-Glutamyl-Glutamate [cytosol]
   Genes: SLC15A1 or SLC15A2

3041. Transport of ArgGluPro, Extracellular
   H+ [extracellular] + Arginyl-Glutamyl-Proline [extracellular] ⇌ H+ [cytosol] + Arginyl-Glutamyl-Proline [cytosol]
   Genes: SLC15A1 or SLC15A2

3042. Transport of ArgGlyGly, Extracellular
   H+ [extracellular] + Arginyl-Glycyl-Glycine [extracellular] ⇌ H+ [cytosol] + Arginyl-Glycyl-Glycine [cytosol]
   Genes: SLC15A1 or SLC15A2

3043. Transport of ArgHisThr, Extracellular
   H+ [extracellular] + Arginyl-Histidyl-Threonine [extracellular] ⇌ H+ [cytosol] + Arginyl-Histidyl-Threonine [cytosol]
   Genes: SLC15A1 or SLC15A2

3044. Transport of ArgLeuPhe, Extracellular
   H+ [extracellular] + Arginyl-Leucyl-Phenylalanine [extracellular] ⇌ H+ [cytosol] + Arginyl-Leucyl-Phenylalanine [cytosol]
   Genes: SLC15A1 or SLC15A2

3045. Transport of ArgLysAsp, Extracellular
   H+ [extracellular] + Arginyl-Lysyl-Aspartate [extracellular] ⇌ H+ [cytosol] + Arginyl-Lysyl-Aspartate [cytosol]
   Genes: SLC15A1 or SLC15A2

3046. Transport of ArgPheArg, Extracellular
   H+ [extracellular] + Arginyl-Phenylalanine-Arginine [extracellular] ⇌ H+ [cytosol] + Arginyl-Phenylalanine-Arginine [cytosol]
   Genes: SLC15A1 or SLC15A2

3047. Transport of ArgProMet, Extracellular
   H+ [extracellular] + Arginyl-Prolyl-Methionine [extracellular] ⇌ H+ [cytosol] + Arginyl-Prolyl-Methionine [cytosol]
   Genes: SLC15A1 or SLC15A2

3048. Transport of ArgProThr, Extracellular
   H+ [extracellular] + Arginyl-Prolyl-Threonine [extracellular] ⇌ H+ [cytosol] + Arginyl-Prolyl-Threonine [cytosol]
   Genes: SLC15A1 or SLC15A2

3049. Transport of ArgSerSer, Extracellular
   H+ [extracellular] + Arginyl-Seryl-Serine [extracellular] ⇌ H+ [cytosol] + Arginyl-Seryl-Serine [cytosol]
   Genes: SLC15A1 or SLC15A2

3050. Transport of ArgTyrVal, Extracellular
   H+ [extracellular] + Arginyl-Tyrosyl-Valine [extracellular] ⇌ H+ [cytosol] + Arginyl-Tyrosyl-Valine [cytosol]
   Genes: SLC15A1 or SLC15A2

3051. Transport of ArgValCys, Extracellular
   H+ [extracellular] + Arginyl-Valyl-Cysteine [extracellular] ⇌ H+ [cytosol] + Arginyl-Valyl-Cysteine [cytosol]
   Genes: SLC15A1 or SLC15A2

3052. Transport of ArgValTrp, Extracellular
   H+ [extracellular] + Arginyl-Valyl-Tryptophan [extracellular] ⇌ H+ [cytosol] + Arginyl-Valyl-Tryptophan [cytosol]
   Genes: SLC15A1 or SLC15A2

3053. Transport of AsnAsnArg, Extracellular
   H+ [extracellular] + Asparaginyl-Asparaginyl-Arginine [extracellular] ⇌ H+ [cytosol] + Asparaginyl-Asparaginyl-Arginine [cytosol]
   Genes: SLC15A1 or SLC15A2

3054. Transport of AsnCysCys, Extracellular
   H+ [extracellular] + Asparaginyl-Cysteinyl-Cysteine [extracellular] ⇌ H+ [cytosol] + Asparaginyl-Cysteinyl-Cysteine [cytosol]
   Genes: SLC15A1 or SLC15A2

3055. Transport of AsnMetPro, Extracellular
   H+ [extracellular] + Asparaginyl-Methionyl-Proline [extracellular] ⇌ H+ [cytosol] + Asparaginyl-Methionyl-Proline [cytosol]
   Genes: SLC15A1 or SLC15A2

3056. Transport of AsnPheAsp, Extracellular
   H+ [extracellular] + Asparaginyl-Phenylalanyl-Aspartate [extracellular] ⇌ H+ [cytosol] + Asparaginyl-Phenylalanyl-Aspartate [cytosol]
   Genes: SLC15A1 or SLC15A2

3057. Transport of AsnPheCys, Extracellular
   H+ [extracellular] + Asparaginyl-Phenylalanyl-Cysteine [extracellular] ⇌ H+ [cytosol] + Asparaginyl-Phenylalanyl-Cysteine [cytosol]
   Genes: SLC15A1 or SLC15A2

3058. Transport of AsnTyrGly, Extracellular
   H+ [extracellular] + Asparaginyl-Tyrosyl-Glycine [extracellular] ⇌ H+ [cytosol] + Asparaginyl-Tyrosyl-Glycine [cytosol]
   Genes: SLC15A1 or SLC15A2

3059. Transport of AsnTyrPhe, Extracellular
   H+ [extracellular] + Asparaginyl-Tyrosyl-Phenylalanine [extracellular] ⇌ H+ [cytosol] + Asparaginyl-Tyrosyl-Phenylalanine [cytosol]
   Genes: SLC15A1 or SLC15A2

3060. Transport of AsnTyrThr, Extracellular
   H+ [extracellular] + Asparaginyl-Tyrosyl-Threonine [extracellular] ⇌ H+ [cytosol] + Asparaginyl-Tyrosyl-Threonine [cytosol]
   Genes: SLC15A1 or SLC15A2

3061. Transport of AspAlaArg, Extracellular
   H+ [extracellular] + Aspartyl-Alanyl-Arginine [extracellular] ⇌ H+ [cytosol] + Aspartyl-Alanyl-Arginine [cytosol]
   Genes: SLC15A1 or SLC15A2

3062. Transport of AspAsnGlu, Extracellular
   H+ [extracellular] + Aspartyl-Asparaginyl-Glutamate [extracellular] ⇌ H+ [cytosol] + Aspartyl-Asparaginyl-Glutamate [cytosol]
   Genes: SLC15A1 or SLC15A2

3063. Transport of AspGlu, Extracellular
   H+ [extracellular] + Aspartyl-Glutamate [extracellular] ⇌ H+ [cytosol] + Aspartyl-Glutamate [cytosol]
   Genes: SLC15A1 or SLC15A2

3064. Transport of AspGluPro, Extracellular
   H+ [extracellular] + Aspartyl-Glutamyl-Proline [extracellular] ⇌ H+ [cytosol] + Aspartyl-Glutamyl-Proline [cytosol]
   Genes: SLC15A1 or SLC15A2

3065. Transport of AspGluTrp, Extracellular
   H+ [extracellular] + Aspartyl-Glutamyl-Tryptophan [extracellular] ⇌ H+ [cytosol] + Aspartyl-Glutamyl-Tryptophan [cytosol]
   Genes: SLC15A1 or SLC15A2

3066. Transport of AspHisCys, Extracellular
   H+ [extracellular] + Aspartyl-Histidyl-Cysteine [extracellular] ⇌ H+ [cytosol] + Aspartyl-Histidyl-Cysteine [cytosol]
   Genes: SLC15A1 or SLC15A2

3067. Transport of AspHisPro, Extracellular
   H+ [extracellular] + Aspartyl-Histidyl-Proline [extracellular] ⇌ H+ [cytosol] + Aspartyl-Histidyl-Proline [cytosol]
   Genes: SLC15A1 or SLC15A2

3068. Transport of AspLysGlu, Extracellular
   H+ [extracellular] + Aspartyl-Lysyl-Glutamate [extracellular] ⇌ H+ [cytosol] + Aspartyl-Lysyl-Glutamate [cytosol]
   Genes: SLC15A1 or SLC15A2

3069. Transport of AspLysHis, Extracellular
   H+ [extracellular] + Aspartyl-Lysyl-Histidine [extracellular] ⇌ H+ [cytosol] + Aspartyl-Lysyl-Histidine [cytosol]
   Genes: SLC15A1 or SLC15A2

3070. Transport of AspMetAsp, Extracellular
   H+ [extracellular] + Aspartyl-Methionyl-Aspartate [extracellular] ⇌ H+ [cytosol] + Aspartyl-Methionyl-Aspartate [cytosol]
   Genes: SLC15A1 or SLC15A2

3071. Transport of AspProLys, Extracellular
   H+ [extracellular] + Aspartyl-Prolyl-Lysine [extracellular] ⇌ H+ [cytosol] + Aspartyl-Prolyl-Lysine [cytosol]
   Genes: SLC15A1 or SLC15A2

3072. Transport of AspValAsn, Extracellular
   H+ [extracellular] + Aspartyl-Valyl-Asparagine [extracellular] ⇌ H+ [cytosol] + Aspartyl-Valyl-Asparagine [cytosol]
   Genes: SLC15A1 or SLC15A2

3073. Transport of CysAsnMet, Extracellular
   H+ [extracellular] + Cystyl-Asparaginyl-Methionine [extracellular] ⇌ H+ [cytosol] + Cystyl-Asparaginyl-Methionine [cytosol]
   Genes: SLC15A1 or SLC15A2

3074. Transport of CysAspPhe, Extracellular
   H+ [extracellular] + Cystyl-Aspartyl-Phenylalanine [extracellular] ⇌ H+ [cytosol] + Cystyl-Aspartyl-Phenylalanine [cytosol]
   Genes: SLC15A1 or SLC15A2

3075. Transport of CysCys, Extracellular
   H+ [extracellular] + Cystyl-Cysteine [extracellular] ⇌ H+ [cytosol] + Cystyl-Cysteine [cytosol]
   Genes: SLC15A1 or SLC15A2

3076. Transport of CysGlnMet, Extracellular
   H+ [extracellular] + Cystyl-Glutaminyl-Methionine [extracellular] ⇌ H+ [cytosol] + Cystyl-Glutaminyl-Methionine [cytosol]
   Genes: SLC15A1 or SLC15A2

3077. Transport of CysGluHis, Extracellular
   H+ [extracellular] + Cystyl-Glutamyl-Histidine [extracellular] ⇌ H+ [cytosol] + Cystyl-Glutamyl-Histidine [cytosol]
   Genes: SLC15A1 or SLC15A2

3078. Transport of CysGluTrp, Extracellular
   H+ [extracellular] + Cystyl-Glutamyl-Tryptophan [extracellular] ⇌ H+ [cytosol] + Cystyl-Glutamyl-Tryptophan [cytosol]
   Genes: SLC15A1 or SLC15A2

3079. Transport of CysLeuThr, Extracellular
   H+ [extracellular] + Cystyl-Leucyl-Threonine [extracellular] ⇌ H+ [cytosol] + Cystyl-Leucyl-Threonine [cytosol]
   Genes: SLC15A1 or SLC15A2

3080. Transport of CysSerMet, Extracellular
   H+ [extracellular] + Cystyl-Seryl-Methionine [extracellular] ⇌ H+ [cytosol] + Cystyl-Seryl-Methionine [cytosol]
   Genes: SLC15A1 or SLC15A2

3081. Transport of CysTyrAsn, Extracellular
   H+ [extracellular] + Cystyl-Tyrosyl-Asparagine [extracellular] ⇌ H+ [cytosol] + Cystyl-Tyrosyl-Asparagine [cytosol]
   Genes: SLC15A1 or SLC15A2

3082. Transport of GlnAsnGln, Extracellular
   H+ [extracellular] + Glutaminyl-Asparaginyl-Glutamine [extracellular] ⇌ H+ [cytosol] + Glutaminyl-Asparaginyl-Glutamine [cytosol]
   Genes: SLC15A1 or SLC15A2

3083. Transport of GlnHisHis, Extracellular
   H+ [extracellular] + Glutaminyl-Histidyl-Histidine [extracellular] ⇌ H+ [cytosol] + Glutaminyl-Histidyl-Histidine [cytosol]
   Genes: SLC15A1 or SLC15A2

3084. Transport of GlnHisLys, Extracellular
   H+ [extracellular] + Glutaminyl-Histidyl-Lysine [extracellular] ⇌ H+ [cytosol] + Glutaminyl-Histidyl-Lysine [cytosol]
   Genes: SLC15A1 or SLC15A2

3085. Transport of GlnLysLys, Extracellular
   H+ [extracellular] + Glutaminyl-Lysyl-Lysine [extracellular] ⇌ H+ [cytosol] + Glutaminyl-Lysyl-Lysine [cytosol]
   Genes: SLC15A1 or SLC15A2

3086. Transport of GlnLysTrp, Extracellular
   H+ [extracellular] + Glutaminyl-Lysyl-Tryptophan [extracellular] ⇌ H+ [cytosol] + Glutaminyl-Lysyl-Tryptophan [cytosol]
   Genes: SLC15A1 or SLC15A2

3087. Transport of GlnProGlu, Extracellular
   H+ [extracellular] + Glutaminyl-Prolyl-Glutamate [extracellular] ⇌ H+ [cytosol] + Glutaminyl-Prolyl-Glutamate [cytosol]
   Genes: SLC15A1 or SLC15A2

3088. Transport of GlnTrpGlu, Extracellular
   H+ [extracellular] + Glutaminyl-Tryptophanyl-Glutamate [extracellular] ⇌ H+ [cytosol] + Glutaminyl-Tryptophanyl-Glutamate [cytosol]
   Genes: SLC15A1 or SLC15A2

3089. Transport of GlnTyrLeu, Extracellular
   H+ [extracellular] + Glutaminyl-Tyrosyl-Leucine [extracellular] ⇌ H+ [cytosol] + Glutaminyl-Tyrosyl-Leucine [cytosol]
   Genes: SLC15A1 or SLC15A2

3090. Transport of GluArgLeu, Extracellular
   H+ [extracellular] + Glutamyl-Arginyl-Leucine [extracellular] ⇌ H+ [cytosol] + Glutamyl-Arginyl-Leucine [cytosol]
   Genes: SLC15A1 or SLC15A2

3091. Transport of GluAsnLeu, Extracellular
   H+ [extracellular] + Glutamyl-Asparaginyl-Leucine [extracellular] ⇌ H+ [cytosol] + Glutamyl-Asparaginyl-Leucine [cytosol]
   Genes: SLC15A1 or SLC15A2

3092. Transport of GluGlu, Extracellular
   H+ [extracellular] + Glutamyl-Glutamate [extracellular] ⇌ H+ [cytosol] + Glutamyl-Glutamate [cytosol]
   Genes: SLC15A1 or SLC15A2

3093. Transport of GluIleLys, Extracellular
   H+ [extracellular] + Glutamyl-Isoleucyl-Lysine [extracellular] ⇌ H+ [cytosol] + Glutamyl-Isoleucyl-Lysine [cytosol]
   Genes: SLC15A1 or SLC15A2

3094. Transport of GluLeu, Extracellular
   H+ [extracellular] + Glutamyl-Leucine [extracellular] ⇌ H+ [cytosol] + Glutamyl-Leucine [cytosol]
   Genes: SLC15A1 or SLC15A2

3095. Transport of GluMet, Extracellular
   H+ [extracellular] + Glutamyl-Methionine [extracellular] ⇌ H+ [cytosol] + Glutamyl-Methionine [cytosol]
   Genes: SLC15A1 or SLC15A2

3096. Transport of GluMetHis, Extracellular
   H+ [extracellular] + Glutamyl-Methioninyl-Histidine [extracellular] ⇌ H+ [cytosol] + Glutamyl-Methioninyl-Histidine [cytosol]
   Genes: SLC15A1 or SLC15A2

3097. Transport of GluThr, Extracellular
   H+ [extracellular] + Glutamyl-Threonine [extracellular] ⇌ H+ [cytosol] + Glutamyl-Threonine [cytosol]
   Genes: SLC15A1 or SLC15A2

3098. Transport of GluThrLys, Extracellular
   H+ [extracellular] + Glutamyl-Threonyl-Lysine [extracellular] ⇌ H+ [cytosol] + Glutamyl-Threonyl-Lysine [cytosol]
   Genes: SLC15A1 or SLC15A2

3099. Transport of GluTrpAla, Extracellular
   H+ [extracellular] + Glutamyl-Tryptophanyl-Alanine [extracellular] ⇌ H+ [cytosol] + Glutamyl-Tryptophanyl-Alanine [cytosol]
   Genes: SLC15A1 or SLC15A2

3100. Transport of GlyHisAsn, Extracellular
   H+ [extracellular] + Glycyl-Histidyl-Asparagine [extracellular] ⇌ H+ [cytosol] + Glycyl-Histidyl-Asparagine [cytosol]
   Genes: SLC15A1 or SLC15A2

3101. Transport of GlyHisLys, Extracellular
   H+ [extracellular] + Glycyl-Histidyl-Lysine [extracellular] ⇌ H+ [cytosol] + Glycyl-Histidyl-Lysine [cytosol]
   Genes: SLC15A1 or SLC15A2

3102. Transport of GlyLysCys, Extracellular
   H+ [extracellular] + Glycyl-Lysyl-Cysteine [extracellular] ⇌ H+ [cytosol] + Glycyl-Lysyl-Cysteine [cytosol]
   Genes: SLC15A1 or SLC15A2

3103. Transport of GlyLysPhe, Extracellular
   H+ [extracellular] + Glycyl-Lysyl-Phenylalanine [extracellular] ⇌ H+ [cytosol] + Glycyl-Lysyl-Phenylalanine [cytosol]
   Genes: SLC15A1 or SLC15A2

3104. Transport of GlyTyrLys, Extracellular
   H+ [extracellular] + Glycyl-Tyrosyl-Lysine [extracellular] ⇌ H+ [cytosol] + Glycyl-Tyrosyl-Lysine [cytosol]
   Genes: SLC15A1 or SLC15A2

3105. Transport of GlyValHis, Extracellular
   H+ [extracellular] + Glycyl-Valyl-Histidine [extracellular] ⇌ H+ [cytosol] + Glycyl-Valyl-Histidine [cytosol]
   Genes: SLC15A1 or SLC15A2

3106. Transport of HisArgCys, Extracellular
   H+ [extracellular] + Histidyl-Arginyl-Cysteine [extracellular] ⇌ H+ [cytosol] + Histidyl-Arginyl-Cysteine [cytosol]
   Genes: SLC15A1 or SLC15A2

3107. Transport of HisArgSer, Extracellular
   H+ [extracellular] + Histidyl-Arginyl-Serine [extracellular] ⇌ H+ [cytosol] + Histidyl-Arginyl-Serine [cytosol]
   Genes: SLC15A1 or SLC15A2

3108. Transport of HisAsp, Extracellular
   H+ [extracellular] + Histidyl-Aspartate [extracellular] ⇌ H+ [cytosol] + Histidyl-Aspartate [cytosol]
   Genes: SLC15A1 or SLC15A2

3109. Transport of HisCysCys, Extracellular
   H+ [extracellular] + Histidyl-Cystyl-Cysteine [extracellular] ⇌ H+ [cytosol] + Histidyl-Cystyl-Cysteine [cytosol]
   Genes: SLC15A1 or SLC15A2

3110. Transport of HisGlnAla, Extracellular
   H+ [extracellular] + Histidyl-Glutaminyl-Alanine [extracellular] ⇌ H+ [cytosol] + Histidyl-Glutaminyl-Alanine [cytosol]
   Genes: SLC15A1 or SLC15A2

3111. Transport of HisGlu, Extracellular
   H+ [extracellular] + Histidyl-Glutamate [extracellular] ⇌ H+ [cytosol] + Histidyl-Glutamate [cytosol]
   Genes: SLC15A1 or SLC15A2

3112. Transport of HisGluGln, Extracellular
   H+ [extracellular] + Histidyl-Glutamyl-Glutamine [extracellular] ⇌ H+ [cytosol] + Histidyl-Glutamyl-Glutamine [cytosol]
   Genes: SLC15A1 or SLC15A2

3113. Transport of HisGlyLys, Extracellular
   H+ [extracellular] + Histidyl-Glycyl-Lysine [extracellular] ⇌ H+ [cytosol] + Histidyl-Glycyl-Lysine [cytosol]
   Genes: SLC15A1 or SLC15A2

3114. Transport of HisHisLys, Extracellular
   H+ [extracellular] + Histidyl-Histidyl-Lysine [extracellular] ⇌ H+ [cytosol] + Histidyl-Histidyl-Lysine [cytosol]
   Genes: SLC15A1 or SLC15A2

3115. Transport of HisLysAla, Extracellular
   H+ [extracellular] + Histidyl-Lysyl-Alanine [extracellular] ⇌ H+ [cytosol] + Histidyl-Lysyl-Alanine [cytosol]
   Genes: SLC15A1 or SLC15A2

3116. Transport of HisLysGlu, Extracellular
   H+ [extracellular] + Histidyl-Lysyl-Glutamate [extracellular] ⇌ H+ [cytosol] + Histidyl-Lysyl-Glutamate [cytosol]
   Genes: SLC15A1 or SLC15A2

3117. Transport of HisLysIle, Extracellular
   H+ [extracellular] + Histidyl-Lysyl-Isoleucine [extracellular] ⇌ H+ [cytosol] + Histidyl-Lysyl-Isoleucine [cytosol]
   Genes: SLC15A1 or SLC15A2

3118. Transport of HisLysThr, Extracellular
   H+ [extracellular] + Histidyl-Lysyl-Threonine [extracellular] ⇌ H+ [cytosol] + Histidyl-Lysyl-Threonine [cytosol]
   Genes: SLC15A1 or SLC15A2

3119. Transport of HisLysVal, Extracellular
   H+ [extracellular] + Histidyl-Lysyl-Valine [extracellular] ⇌ H+ [cytosol] + Histidyl-Lysyl-Valine [cytosol]
   Genes: SLC15A1 or SLC15A2

3120. Transport of HisMet, Extracellular
   H+ [extracellular] + Histidyl-Methionine [extracellular] ⇌ H+ [cytosol] + Histidyl-Methionine [cytosol]
   Genes: SLC15A1 or SLC15A2

3121. Transport of HisMetGln, Extracellular
   H+ [extracellular] + Histidyl-Methionyl-Glutamine [extracellular] ⇌ H+ [cytosol] + Histidyl-Methionyl-Glutamine [cytosol]
   Genes: SLC15A1 or SLC15A2

3122. Transport of HisPheArg, Extracellular
   H+ [extracellular] + Histidyl-Phenylalanyl-Arginine [extracellular] ⇌ H+ [cytosol] + Histidyl-Phenylalanyl-Arginine [cytosol]
   Genes: SLC15A1 or SLC15A2

3123. Transport of HisProLys, Extracellular
   H+ [extracellular] + Histidyl-Prolyl-Lysine [extracellular] ⇌ H+ [cytosol] + Histidyl-Prolyl-Lysine [cytosol]
   Genes: SLC15A1 or SLC15A2

3124. Transport of HisTrpHis, Extracellular
   H+ [extracellular] + Histidyl-Tryptophanyl-Histidine [extracellular] ⇌ H+ [cytosol] + Histidyl-Tryptophanyl-Histidine [cytosol]
   Genes: SLC15A1 or SLC15A2

3125. Transport of IleArgIle, Extracellular
   H+ [extracellular] + Isoleucyl-Arginyl-Isoleucine [extracellular] ⇌ H+ [cytosol] + Isoleucyl-Arginyl-Isoleucine [cytosol]
   Genes: SLC15A1 or SLC15A2

3126. Transport of IleAsnHis, Extracellular
   H+ [extracellular] + Isoleucyl-Asparaginyl-Histidine [extracellular] ⇌ H+ [cytosol] + Isoleucyl-Asparaginyl-Histidine [cytosol]
   Genes: SLC15A1 or SLC15A2

3127. Transport of IleAsp, Extracellular
   H+ [extracellular] + Isolecyl-Aspartate [extracellular] ⇌ H+ [cytosol] + Isolecyl-Aspartate [cytosol]
   Genes: SLC15A1 or SLC15A2

3128. Transport of IleGlnGlu, Extracellular
   H+ [extracellular] + Isolecyl-Glutaminyl-Glutamate [extracellular] ⇌ H+ [cytosol] + Isolecyl-Glutaminyl-Glutamate [cytosol]
   Genes: SLC15A1 or SLC15A2

3129. Transport of IleGlyArg, Extracellular
   H+ [extracellular] + Isolecyl-Glycyl-Arginine [extracellular] ⇌ H+ [cytosol] + Isolecyl-Glycyl-Arginine [cytosol]
   Genes: SLC15A1 or SLC15A2

3130. Transport of IleProLys, Extracellular
   H+ [extracellular] + Isolecyl-Prolyl-Lysine [extracellular] ⇌ H+ [cytosol] + Isolecyl-Prolyl-Lysine [cytosol]
   Genes: SLC15A1 or SLC15A2

3131. Transport of IleSerArg, Extracellular
   H+ [extracellular] + Isolecyl-Seryl-Arginine [extracellular] ⇌ H+ [cytosol] + Isolecyl-Seryl-Arginine [cytosol]
   Genes: SLC15A1 or SLC15A2

3132. Transport of IleTrpTyr, Extracellular
   H+ [extracellular] + Isolecyl-Tryptophanyl-Tyrosine [extracellular] ⇌ H+ [cytosol] + Isolecyl-Tryptophanyl-Tyrosine [cytosol]
   Genes: SLC15A1 or SLC15A2

3133. Transport of LeuAlaArg, Extracellular
   H+ [extracellular] + Leucyl-Alanyl-Arginine [extracellular] ⇌ H+ [cytosol] + Leucyl-Alanyl-Arginine [cytosol]
   Genes: SLC15A1 or SLC15A2

3134. Transport of LeuAsnAsp, Extracellular
   H+ [extracellular] + Leucyl-Asparaginyl-Aspartate [extracellular] ⇌ H+ [cytosol] + Leucyl-Asparaginyl-Aspartate [cytosol]
   Genes: SLC15A1 or SLC15A2

3135. Transport of LeuAspLys, Extracellular
   H+ [extracellular] + Leucyl-Aspartyl-Lysine [extracellular] ⇌ H+ [cytosol] + Leucyl-Aspartyl-Lysine [cytosol]
   Genes: SLC15A1 or SLC15A2

3136. Transport of LeuLeuTrp, Extracellular
   H+ [extracellular] + Leucyl-Leucyl-Tryptophan [extracellular] ⇌ H+ [cytosol] + Leucyl-Leucyl-Tryptophan [cytosol]
   Genes: SLC15A1 or SLC15A2

3137. Transport of LeuPro, Extracellular
   H+ [extracellular] + Leucyl-Proline [extracellular] ⇌ H+ [cytosol] + Leucyl-Proline [cytosol]
   Genes: SLC15A1 or SLC15A2

3138. Transport of LeuProArg, Extracellular
   H+ [extracellular] + Leucyl-Prolyl-Arginine [extracellular] ⇌ H+ [cytosol] + Leucyl-Prolyl-Arginine [cytosol]
   Genes: SLC15A1 or SLC15A2

3139. Transport of LeuSerTrp, Extracellular
   H+ [extracellular] + Leucyl-Seryl-Tryptophan [extracellular] ⇌ H+ [cytosol] + Leucyl-Seryl-Tryptophan [cytosol]
   Genes: SLC15A1 or SLC15A2

3140. Transport of LeuTrp, Extracellular
   H+ [extracellular] + Leucyl-Tryptophan [extracellular] ⇌ H+ [cytosol] + Leucyl-Tryptophan [cytosol]
   Genes: SLC15A1 or SLC15A2

3141. Transport of LeuTrpArg, Extracellular
   H+ [extracellular] + Leucyl-Tryptophanyl-Arginine [extracellular] ⇌ H+ [cytosol] + Leucyl-Tryptophanyl-Arginine [cytosol]
   Genes: SLC15A1 or SLC15A2

3142. Transport of Leutyrtyr, Extracellular
   H+ [extracellular] + Leucyl-Tyrosyl-Tyrosine [extracellular] ⇌ H+ [cytosol] + Leucyl-Tyrosyl-Tyrosine [cytosol]
   Genes: SLC15A1 or SLC15A2

3143. Transport of LeuVal, Extracellular
   H+ [extracellular] + Leucyl-Valine [extracellular] ⇌ H+ [cytosol] + Leucyl-Valine [cytosol]
   Genes: SLC15A1 or SLC15A2

3144. Transport of LysArgLeu, Extracellular
   H+ [extracellular] + Lysyl-Arginyl-Leucine [extracellular] ⇌ H+ [cytosol] + Lysyl-Arginyl-Leucine [cytosol]
   Genes: SLC15A1 or SLC15A2

3145. Transport of LysCysHis, Extracellular
   H+ [extracellular] + Lysyl-Cysteinyl-Histidine [extracellular] ⇌ H+ [cytosol] + Lysyl-Cysteinyl-Histidine [cytosol]
   Genes: SLC15A1 or SLC15A2

3146. Transport of LysGlnPhe, Extracellular
   H+ [extracellular] + Lysyl-Glutaminyl-Phenylalanine [extracellular] ⇌ H+ [cytosol] + Lysyl-Glutaminyl-Phenylalanine [cytosol]
   Genes: SLC15A1 or SLC15A2

3147. Transport of LysGluGlu, Extracellular
   H+ [extracellular] + Lysyl-Glutamyl-Glutamate [extracellular] ⇌ H+ [cytosol] + Lysyl-Glutamyl-Glutamate [cytosol]
   Genes: SLC15A1 or SLC15A2

3148. Transport of LysLysLys, Extracellular
   H+ [extracellular] + Lysyl-Lysyl-Lysine [extracellular] ⇌ H+ [cytosol] + Lysyl-Lysyl-Lysine [cytosol]
   Genes: SLC15A1 or SLC15A2

3149. Transport of LysPheIle, Extracellular
   H+ [extracellular] + Lysyl-Phenylalanyl-Isoleucine [extracellular] ⇌ H+ [cytosol] + Lysyl-Phenylalanyl-Isoleucine [cytosol]
   Genes: SLC15A1 or SLC15A2

3150. Transport of LysTrpArg, Extracellular
   H+ [extracellular] + Lysyl-Tryptophanyl-Arginine [extracellular] ⇌ H+ [cytosol] + Lysyl-Tryptophanyl-Arginine [cytosol]
   Genes: SLC15A1 or SLC15A2

3151. Transport of LysTyrIle, Extracellular
   H+ [extracellular] + Lysyl-Tyrosyl-Isoleucine [extracellular] ⇌ H+ [cytosol] + Lysyl-Tyrosyl-Isoleucine [cytosol]
   Genes: SLC15A1 or SLC15A2

3152. Transport of LysValPhe, Extracellular
   H+ [extracellular] + Lysyl-Valyl-Phenylalanine [extracellular] ⇌ H+ [cytosol] + Lysyl-Valyl-Phenylalanine [cytosol]
   Genes: SLC15A1 or SLC15A2

3153. Transport of LysValTrp, Extracellular
   H+ [extracellular] + Lysyl-Valyl-Tryptophan [extracellular] ⇌ H+ [cytosol] + Lysyl-Valyl-Tryptophan [cytosol]
   Genes: SLC15A1 or SLC15A2

3154. Transport of MetArgLeu, Extracellular
   H+ [extracellular] + Methionyl-Arginyl-Leucine [extracellular] ⇌ H+ [cytosol] + Methionyl-Arginyl-Leucine [cytosol]
   Genes: SLC15A1 or SLC15A2

3155. Transport of MetAsnTyr, Extracellular
   H+ [extracellular] + Methionyl-Asparaginyl-Tyrosine [extracellular] ⇌ H+ [cytosol] + Methionyl-Asparaginyl-Tyrosine [cytosol]
   Genes: SLC15A1 or SLC15A2

3156. Transport of MetGlnTyr, Extracellular
   H+ [extracellular] + Methionyl-Glutaminyl-Tyrosine [extracellular] ⇌ H+ [cytosol] + Methionyl-Glutaminyl-Tyrosine [cytosol]
   Genes: SLC15A1 or SLC15A2

3157. Transport of MetGlyArg, Extracellular
   H+ [extracellular] + Methionyl-Glycyl-Arginine [extracellular] ⇌ H+ [cytosol] + Methionyl-Glycyl-Arginine [cytosol]
   Genes: SLC15A1 or SLC15A2

3158. Transport of MetHisLys, Extracellular
   H+ [extracellular] + Methionyl-Histidyl-Lysine [extracellular] ⇌ H+ [cytosol] + Methionyl-Histidyl-Lysine [cytosol]
   Genes: SLC15A1 or SLC15A2

3159. Transport of MetMetIle, Extracellular
   H+ [extracellular] + Methionyl-Methionyl-Isoleucine [extracellular] ⇌ H+ [cytosol] + Methionyl-Methionyl-Isoleucine [cytosol]
   Genes: SLC15A1 or SLC15A2

3160. Transport of MetPheArg, Extracellular
   H+ [extracellular] + Methionyl-Phenylalanyl-Arginine [extracellular] ⇌ H+ [cytosol] + Methionyl-Phenylalanyl-Arginine [cytosol]
   Genes: SLC15A1 or SLC15A2

3161. Transport of MetTrpPhe, Extracellular
   H+ [extracellular] + Methionyl-Tryptophanyl-Phenylalanine [extracellular] ⇌ H+ [cytosol] + Methionyl-Tryptophanyl-Phenylalanine [cytosol]
   Genes: SLC15A1 or SLC15A2

3162. Transport of PheAsnMet, Extracellular
   H+ [extracellular] + Phenylalanyl-Asparaginyl-Methionine [extracellular] ⇌ H+ [cytosol] + Phenylalanyl-Asparaginyl-Methionine [cytosol]
   Genes: SLC15A1 or SLC15A2

3163. Transport of PheAsp, Extracellular
   H+ [extracellular] + Phenylalanyl-Aspartate [extracellular] ⇌ H+ [cytosol] + Phenylalanyl-Aspartate [cytosol]
   Genes: SLC15A1 or SLC15A2

3164. Transport of PheGlnPhe, Extracellular
   H+ [extracellular] + Phenylalanyl-Glutaminyl-Phenylalanine [extracellular] ⇌ H+ [cytosol] + Phenylalanyl-Glutaminyl-Phenylalanine [cytosol]
   Genes: SLC15A1 or SLC15A2

3165. Transport of PheLeu, Extracellular
   H+ [extracellular] + Phenylalanyl-Leucine [extracellular] ⇌ H+ [cytosol] + Phenylalanyl-Leucine [cytosol]
   Genes: SLC15A1 or SLC15A2

3166. Transport of PheLeuAsp, Extracellular
   H+ [extracellular] + Phenylalanyl-Leucyl-Aspartate [extracellular] ⇌ H+ [cytosol] + Phenylalanyl-Leucyl-Aspartate [cytosol]
   Genes: SLC15A1 or SLC15A2

3167. Transport of PheLeuHis, Extracellular
   H+ [extracellular] + Phenylalanyl-Leucyl-Histidine [extracellular] ⇌ H+ [cytosol] + Phenylalanyl-Leucyl-Histidine [cytosol]
   Genes: SLC15A1 or SLC15A2

3168. Transport of PheLysAla, Extracellular
   H+ [extracellular] + Phenylalanyl-Lysyl-Alanine [extracellular] ⇌ H+ [cytosol] + Phenylalanyl-Lysyl-Alanine [cytosol]
   Genes: SLC15A1 or SLC15A2

3169. Transport of PheLysPro, Extracellular
   H+ [extracellular] + Phenylalanyl-Lysyl-Proline [extracellular] ⇌ H+ [cytosol] + Phenylalanyl-Lysyl-Proline [cytosol]
   Genes: SLC15A1 or SLC15A2

3170. Transport of PhePhe, Extracellular
   H+ [extracellular] + Phenylalanyl-Phenylalanine [extracellular] ⇌ H+ [cytosol] + Phenylalanyl-Phenylalanine [cytosol]
   Genes: SLC15A1 or SLC15A2

3171. Transport of PhePheAsn, Extracellular
   H+ [extracellular] + Phenylalanyl-Phenylalaninyl-Asparagine [extracellular] ⇌ H+ [cytosol] + Phenylalanyl-Phenylalaninyl-Asparagine [cytosol]
   Genes: SLC15A1 or SLC15A2

3172. Transport of PhePheThr, Extracellular
   H+ [extracellular] + Phenylalanyl-Phenylalaninyl-Threonine [extracellular] ⇌ H+ [cytosol] + Phenylalanyl-Phenylalaninyl-Threonine [cytosol]
   Genes: SLC15A1 or SLC15A2

Subsystem: Transport reactions